SRR9206320.asm1 (Gibbons-Lab/2021_microbiome_course_data): Energy Production and Conversion
Organism: an organism or community that the file does not name
6 reactions and 5 genes.
The model file names no subsystems; reactions are grouped by the subsystem or pathway that their identifiers have in BiGG, VMH, KEGG or MetaCyc, so a group may be only a fragment of its pathway.

1. Acetyl-CoA synthetase (ACS_1)
   Acetate + ATP + CoA => Acetyl-CoA + AMP + Diphosphate  (cytosol)
   Genes: k141_64_2

2. Isocitrate:NADP+ oxidoreductase (decarboxylating) (ICITRED)
   Isocitrate + NADP+ <=> H+ + NADPH + Oxalosuccinate  (cytosol)
   Genes: k141_93_49

3. Oxalosuccinate carboxy-lyase (2-oxoglutarate-forming) (OSUCCL)
   H+ + Oxalosuccinate => 2-Oxoglutarate + CO2  (cytosol)
   Genes: k141_93_49

4. Phosphofructokinase (s7p) (PFK_4)
   ATP + Sedoheptulose 7-phosphate => ADP + Sedoheptulose 1,7-bisphosphate + H+  (cytosol)
   Genes: k141_93_44

5. D-ribulokinase (reversible) (RBK_Dr_1)
   ATP + D-Ribulose => ADP + D-Ribulose 5-phosphate + H+  (cytosol)
   Genes: k141_41_12

6. Succinate dehydrogenase dehydrogenase (menaquinone 8 as acceptor) (SUCD2)
   FAD + 2 H+ + Menaquinone 7 + Succinate => FADH2 + Fumarate + Menaquinol 7  (cytosol)
   Genes: k141_193_35